A KEGG organism pathway
Organism: Vibrio sp. dhg (Prokaryotes > Bacteria > other Gammaproteobacteria > Vibrio)
The steps and any description are KEGG's general ones. This genome's genes are matched to them by orthology.
Only part of this genome's gene assignments is listed here.

[Interactions and regulation (reference wiring, genes placed by orthology)]
- DBX26_12030 [ompU]/DBX26_21355 [ompU] activates beta-Lactam antibiotics.
- beta-Lactam antibiotics inhibits DBX26_13720 [mrcA], mrdA, DBX26_02110 [ftsI] and the complex of DBX26_04595 [acrB] group (DBX26_04595 [acrB], DBX26_05345 [acrB], DBX26_15615 [acrB], DBX26_16765 [acrB], DBX26_19180 [acrB]) + DBX26_04590 [acrA] group (DBX26_04590 [acrA], DBX26_05340 [acrA], DBX26_15620 [acrA], DBX26_16760 [acrA], DBX26_19185 [acrA]) + DBX26_01970 [tolC]/DBX26_08015 [tolC]/DBX26_20285 [oprM].
- beta-Lactam antibiotics indirectly activates DBX26_11010 [ampG] and oppD group (oppD, DBX26_09755 [oppA], DBX26_21125 [oppA], DBX26_09750 [oppB], DBX26_09745 [oppC], DBX26_09735 [oppF]).
- oppD group indirectly activates DBX26_02530 [nagZ].
- DBX26_11010 [ampG] indirectly activates DBX26_02530 [nagZ].
- blaCARB inhibits beta-Lactam antibiotics.

[Genes]
- DBX26_02530: beta-N-acetylhexosaminidase [K01207; EC 3.2.1.52]
- DBX26_04590: efflux RND transporter periplasmic adaptor subunit [K03585]
- DBX26_05340: efflux transporter periplasmic adaptor subunit [K03585]
- DBX26_15620: MexH family multidrug efflux RND transporter periplasmic adaptor subunit [K03585]
- DBX26_16760: efflux RND transporter periplasmic adaptor subunit [K03585]
- DBX26_19185: efflux transporter periplasmic adaptor subunit [K03585]
- DBX26_02110: peptidoglycan glycosyltransferase FtsI [K03587; EC 3.4.16.4]
- DBX26_13720: penicillin-sensitive transpeptidase [K05366; EC 2.4.99.28, 3.4.16.4]
- mrdA (DBX26_03445): (GenBank) penicillin-binding protein 2 [K05515; EC 3.4.16.4]
- DBX26_11010: MFS transporter [K08218]
- DBX26_12030: porin [K08720]
- DBX26_21355: porin [K08720]
- DBX26_09735: oligopeptide ABC transporter ATP-binding protein OppF [K10823]
- DBX26_01970: outer membrane channel protein TolC [K12340]
- DBX26_08015: hypothetical protein [K12340]
- DBX26_09755: oligopeptide ABC transporter substrate-binding protein OppA [K15580]
- DBX26_21125: oligopeptide ABC transporter substrate-binding protein OppA [K15580]
- DBX26_09750: oligopeptide ABC transporter permease OppB [K15581]
- DBX26_09745: oligopeptide ABC transporter permease OppC [K15582]
- oppD (DBX26_09740): (GenBank) oligopeptide ABC transporter ATP-binding protein OppD [K15583]
- blaCARB (DBX26_23310): (GenBank) CARB/PSE/RTG family carbenicillin-hydrolyzing class A beta-lactamase [K17836; EC 3.5.2.6]
- DBX26_04595: AcrB/AcrD/AcrF family protein [K18138]
- DBX26_05345: multidrug efflux RND transporter permease subunit [K18138]
- DBX26_15615: multidrug efflux RND transporter permease subunit [K18138]
- DBX26_16765: AcrB/AcrD/AcrF family protein [K18138]
- DBX26_19180: hydrophobe/amphiphile efflux-1 family RND transporter [K18138]
- DBX26_20285: RND transporter [K18139]

This pathway is beta-Lactam resistance - Vibrio sp. dhg.
KEGG pathway vid01501
Class: Human Diseases > Drug resistance: antimicrobial

The beta-lactam antibiotics are the most widely used group of antibiotics, which exert their effect by interfering with the structural crosslinking of peptidoglycans in bacterial cell walls. Over the past decades, a rapid increase in the number of beta-lactam-resistant clinical isolates is observed. Bacterial resistance to beta-lactam antibiotics can be achieved by any of the following strategies: producing inactivating enzymes called beta-lactamases, altering the beta-lactam targets of penicillin-binding proteins (PBPs), reducing transport of beta-lactams into the periplasmic space via changes in porins, and using the mechanisms for exclusion of beta-lactams by way of efflux pumps. Resistance may result from intrinsic properties of organisms, through gene mutations, and through plasmid- and transposon-specified genes.
